One subsystem of blankName (saracardoso/Metabolic_Models), a genome-scale metabolic model of Homo sapiens: 39 reactions and 38 genes.

1. MAR02368, EC 1.14.19.3
   H+ + linoleoyl-CoA + NADPH + O2 -> gamma-linolenoyl-CoA + 2 H2O + NADP+  (cytosol)
   Genes: FADS2 or FADS1 or FADS3

2. MAR02371, EC 2.3.1.199
   gamma-linolenoyl-CoA + H+ + malonyl-CoA -> 3-oxo-dihomo-gamma-linolenoyl-CoA + CO2 + CoA  (cytosol)
   Genes: ELOVL5 or ELOVL1 or ELOVL4 or ELOVL3 or ELOVL7 or ELOVL6 or ELOVL2
   Evidence: PMID 10970790, 10970790

3. MAR02374
   3-oxo-dihomo-gamma-linolenoyl-CoA + H+ + NADPH -> 3(S)-hydroxy-dihomo-gamma-linolenoyl-CoA + NADP+  (cytosol)

4. MAR02376
   3(S)-hydroxy-dihomo-gamma-linolenoyl-CoA -> H2O + trans-2-cis,cis,cis-8,11,14-eicosatetraenoyl-CoA  (cytosol)

5. MAR02378, EC 1.3.1.93
   H+ + NADPH + trans-2-cis,cis,cis-8,11,14-eicosatetraenoyl-CoA -> dihomo-gamma-linolenoyl-CoA + NADP+  (cytosol)
   Genes: TECR or TECRL
   Evidence: PMID 10970790, 10970790

6. MAR02380, EC 1.14.19.-
   dihomo-gamma-linolenoyl-CoA + H+ + NADPH + O2 -> arachidonyl-CoA + 2 H2O + NADP+  (cytosol)
   Genes: FADS2 or FADS1 or FADS3 Closed in the default model.

7. MAR02383, EC 2.3.1.199
   arachidonyl-CoA + H+ + malonyl-CoA -> 3-oxo-docosa-7,10,13,16-all-cis-tetraenoyl-CoA + CO2 + CoA  (cytosol)
   Genes: ELOVL5 or ELOVL1 or ELOVL4 or ELOVL3 or ELOVL7 or ELOVL6 or ELOVL2
   Evidence: PMID 10970790, 10970790

8. MAR02387, EC 1.1.1.330
   3-oxo-docosa-7,10,13,16-all-cis-tetraenoyl-CoA + H+ + NADPH -> 3(S)-hydroxy-docosa-7,10,13,16-all-cis-tetraenoyl-CoA + NADP+  (cytosol)
   Genes: HSD17B12
   Evidence: PMID 10970790, 10970790

9. MAR02389, EC 4.2.1.134
   3(S)-hydroxy-docosa-7,10,13,16-all-cis-tetraenoyl-CoA -> (2E,7Z,10Z,13Z,16Z)-docosapentaenoyl-CoA + H2O  (cytosol)
   Genes: HACD3 or HIGD2A or HACD1 or HACD4 or HACD2
   Evidence: PMID 10970790, 10970790

10. MAR02391
   (2E,7Z,10Z,13Z,16Z)-docosapentaenoyl-CoA + H+ + NADPH -> (7Z,10Z,13Z,16Z)-docosatetraenoyl-CoA + NADP+  (cytosol)

11. MAR02393
   (7Z,10Z,13Z,16Z)-docosatetraenoyl-CoA + H+ + NADPH + O2 -> (4Z,7Z,10Z,13Z,16Z)-docosapentaenoyl-CoA + 2 H2O + NADP+  (cytosol)

12. MAR02395, EC 2.3.1.199
   (7Z,10Z,13Z,16Z)-docosatetraenoyl-CoA + H+ + malonyl-CoA -> 3-oxo-tetracosa-9,12,15,18-all-cis-tetraenoyl-CoA + CO2 + CoA  (cytosol)
   Genes: ELOVL5 or ELOVL1 or ELOVL4 or ELOVL3 or ELOVL7 or ELOVL6 or ELOVL2

13. MAR02397, EC 1.1.1.330
   3-oxo-tetracosa-9,12,15,18-all-cis-tetraenoyl-CoA + H+ + NADPH -> 3(S)-hydroxy-tetracosa-12,15,18,21-all-cis-tetraenoyl-CoA + NADP+  (cytosol)
   Genes: HSD17B12
   Evidence: PMID 10970790, 10970790

14. MAR02399, EC 4.2.1.134
   3(S)-hydroxy-tetracosa-12,15,18,21-all-cis-tetraenoyl-CoA -> 2-trans-9,12,15,18-all-cis-tetracosapentaenoyl-CoA + H2O  (cytosol)
   Genes: HACD3 or HIGD2A or HACD1 or HACD4 or HACD2
   Evidence: PMID 10970790, 10970790

15. MAR02401, EC 1.3.1.93
   2-trans-9,12,15,18-all-cis-tetracosapentaenoyl-CoA + H+ + NADPH -> (9Z,12Z,15Z,18Z)-tetracosatetraenoyl-CoA + NADP+  (cytosol)
   Genes: TECR or TECRL
   Evidence: PMID 10970790, 10970790

16. MAR02403
   (9Z,12Z,15Z,18Z)-tetracosatetraenoyl-CoA + H+ + NADPH + O2 -> (6Z,9Z,12Z,15Z,18Z)-tetracosapentaenoyl-CoA + 2 H2O + NADP+  (cytosol) Closed in the default model.

17. MAR02415, EC 2.3.1.199
   dihomo-gamma-linolenoyl-CoA + H+ + malonyl-CoA -> 3-oxo-docosa-cis,cis,cis-10,13,16-trienoyl-CoA + CO2 + CoA  (cytosol)
   Genes: ELOVL5 or ELOVL1 or ELOVL4 or ELOVL3 or ELOVL7 or ELOVL6 or ELOVL2
   Evidence: PMID 10970790, 10970790

18. MAR02417, EC 1.1.1.330
   3-oxo-docosa-cis,cis,cis-10,13,16-trienoyl-CoA + H+ + NADPH -> 3(S)-hydroxy-10,13,16-all-cis-docosatrienoyl-CoA + NADP+  (cytosol)
   Genes: HSD17B12
   Evidence: PMID 10970790, 10970790

19. MAR02419, EC 4.2.1.134
   3(S)-hydroxy-10,13,16-all-cis-docosatrienoyl-CoA -> H2O + trans,cis,cis,cis-2,10,13,16-docosatetraenoyl-CoA  (cytosol)
   Genes: HACD3 or HIGD2A or HACD1 or HACD4 or HACD2
   Evidence: PMID 10970790, 10970790

20. MAR02421, EC 1.3.1.93
   H+ + NADPH + trans,cis,cis,cis-2,10,13,16-docosatetraenoyl-CoA -> 10,13,16-docosatrienoyl-CoA + NADP+  (cytosol)
   Genes: TECR or TECRL
   Evidence: PMID 10970790, 10970790

21. MAR02408, EC 1.3.3.6
   (6Z,9Z,12Z,15Z,18Z)-tetracosapentaenoyl-CoA + O2 -> H2O2 + trans-2-all-cis-6,9,12,15,18-tetracosahexaenoyl-CoA  (peroxisome)
   Genes: ACOX3 or ACOX1
   Evidence: PMID 11734209, 11734209

22. MAR02409, EC 4.2.1.17
   H2O + trans-2-all-cis-6,9,12,15,18-tetracosahexaenoyl-CoA -> 3(S)-hydroxy-tetracosa-6,9,12,15,18-all-cis-pentaenoyl-CoA  (peroxisome)
   Genes: HADHA and EHHADH and ECI1 and ECI2
   Evidence: PMID 11734209, 11734209

23. MAR02410, EC 1.1.1.35, 1.1.1.211
   3(S)-hydroxy-tetracosa-6,9,12,15,18-all-cis-pentaenoyl-CoA + NAD+ -> 3-oxo-all-cis-6,9,12,15,18-tetracosapentaenoyl-CoA + H+ + NADH  (peroxisome)
   Genes: ACAA1 and EHHADH and HSD17B4
   Evidence: PMID 11734209, 11734209

24. MAR02411, EC 2.3.1.16
   3-oxo-all-cis-6,9,12,15,18-tetracosapentaenoyl-CoA + CoA -> (4Z,7Z,10Z,13Z,16Z)-docosapentaenoyl-CoA + acetyl-CoA  (peroxisome)
   Genes: ACAA1 and MYO5B
   Evidence: PMID 11734209, 11734209

25. MAR02423, EC 2.3.1.199
   H+ + linoleoyl-CoA + malonyl-CoA -> 3-oxoeicosa-cis,cis-11,14-dienoyl-CoA + CO2 + CoA  (cytosol)
   Genes: ELOVL5 or ELOVL1 or ELOVL4 or ELOVL3 or ELOVL7 or ELOVL6 or ELOVL2
   Evidence: PMID 10970790, 10970790

26. MAR02426, EC 1.1.1.330
   3-oxoeicosa-cis,cis-11,14-dienoyl-CoA + H+ + NADPH -> (3S)-hydroxy-eicosa-cis,cis-11,14-dienoyl-CoA + NADP+  (cytosol)
   Genes: HSD17B12
   Evidence: PMID 10970790, 10970790

27. MAR02428, EC 4.2.1.134
   (3S)-hydroxy-eicosa-cis,cis-11,14-dienoyl-CoA -> H2O + trans,cis,cis-2,11,14-eicosatrienoyl-CoA  (cytosol)
   Genes: HACD3 or HIGD2A or HACD1 or HACD4 or HACD2
   Evidence: PMID 10970790, 10970790

28. MAR02430, EC 1.3.1.93
   H+ + NADPH + trans,cis,cis-2,11,14-eicosatrienoyl-CoA -> (11Z,14Z)-eicosadienoyl-CoA + NADP+  (cytosol)
   Genes: TECR or TECRL
   Evidence: PMID 10970790, 10970790

29. MAR02433, EC 2.3.1.199
   (11Z,14Z)-eicosadienoyl-CoA + H+ + malonyl-CoA -> 3-oxodocasa-cis,cis-13,16-dienoyl-CoA + CO2 + CoA  (cytosol)
   Genes: ELOVL5 or ELOVL1 or ELOVL4 or ELOVL3 or ELOVL7 or ELOVL6 or ELOVL2
   Evidence: PMID 10970790, 10970790

30. MAR02434, EC 1.1.1.330
   3-oxodocasa-cis,cis-13,16-dienoyl-CoA + H+ + NADPH -> (3S)-hydroxy-docasa-cis,cis-13,16-dienoyl-CoA + NADP+  (cytosol)
   Genes: HSD17B12
   Evidence: PMID 10970790, 10970790

31. MAR02435, EC 4.2.1.134
   (3S)-hydroxy-docasa-cis,cis-13,16-dienoyl-CoA -> H2O + trans,cis,cis-2,13,16-docasatrienoyl-CoA  (cytosol)
   Genes: HACD3 or HIGD2A or HACD1 or HACD4 or HACD2
   Evidence: PMID 10970790, 10970790

32. MAR02436, EC 1.3.1.93
   H+ + NADPH + trans,cis,cis-2,13,16-docasatrienoyl-CoA -> (13Z,16Z)-docosadienoyl-CoA + NADP+  (cytosol)
   Genes: TECR or TECRL
   Evidence: PMID 10970790, 10970790

33. MAR03452, EC 1.3.8.7, 1.3.8.8, 1.3.8.9, 1.3.99.-
   FAD + gamma-linolenoyl-CoA -> (2E,6Z,9Z,12Z)-octadecatetraenoyl-CoA + FADH2  (mitochondria)
   Genes: ACADVL or ACADL or ACADM or ACAD9
   Evidence: PMID 10407780, 7775433

34. MAR03453, EC 4.2.1.17
   (2E,6Z,9Z,12Z)-octadecatetraenoyl-CoA + H2O -> 3(S)-hydroxy-(6Z,9Z,12Z)-octadecatrienoyl-CoA  (mitochondria)
   Genes: HADHA and EHHADH and ECHS1
   Evidence: PMID 10407780, 7775433

35. MAR03454, EC 1.1.1.35, 1.1.1.211
   3(S)-hydroxy-(6Z,9Z,12Z)-octadecatrienoyl-CoA + NAD+ <-> 3-oxo-(6Z,9Z,12Z)-octadecatrienoyl-CoA + H+ + NADH  (mitochondria)
   Genes: HSD17B10 and HADHA and HADH
   Evidence: PMID 10407780, 7775433

36. MAR03455, EC 2.3.1.16, 1.1.1.211
   (4Z,7Z,10Z)-hexadecatrienoyl-CoA + acetyl-CoA <-> 3-oxo-(6Z,9Z,12Z)-octadecatrienoyl-CoA + CoA  (mitochondria)
   Genes: HADHA and HADHB and ACAA2
   Evidence: PMID 10407780, 7775433

37. MAR03456, EC 1.3.8.7, 1.3.8.8, 1.3.8.9, 1.3.99.-
   (4Z,7Z,10Z)-hexadecatrienoyl-CoA + O2 -> (2E,4Z,7Z,10Z)-hexadecatetraenoyl-CoA + H2O2  (mitochondria)
   Genes: ACADVL or ACADL or ACADM or ACAD9
   Evidence: PMID 10407780, 7775433

38. MAR03457, EC 1.3.1.34
   (2E,4Z,7Z,10Z)-hexadecatetraenoyl-CoA + H+ + NADPH <-> (3Z,7Z,10Z)-hexadecatrienoyl-CoA + NADP+  (mitochondria)
   Genes: DECR1 or DECR2
   Evidence: PMID 10407780, 7775433

39. MAR03458, EC 5.3.3.8
   (3Z,7Z,10Z)-hexadecatrienoyl-CoA -> trans,cis,cis-2,7,10-hexadecatrienoyl-CoA  (mitochondria)
   Genes: ECI1 or ECI2
   Evidence: PMID 10407780, 7775433

Genes: FADS2, FADS1, FADS3, ELOVL5, ELOVL1, ELOVL4, ELOVL3, ELOVL7, ELOVL6, ELOVL2, TECR, TECRL, HSD17B12, HACD3, HIGD2A, HACD1, HACD4, HACD2, ACOX3, ACOX1, HADHA, EHHADH, ECI1, ECI2, ACAA1, HSD17B4, MYO5B, ACADVL, ACADL, ACADM, ACAD9, ECHS1, HSD17B10, HADH, HADHB, ACAA2, DECR1, DECR2

Subsystem: Omega-6 fatty acid metabolism